Glycine, serine and threonine metabolism - Leptotrichia sp. oral taxon 847
KEGG pathway lot00260
Organism: Leptotrichia sp. oral taxon 847 (Prokaryotes > Bacteria > Fusobacteriota > Leptotrichia)
Genes are placed on KEGG's reference pathway by orthology. The organism may not use every step.
Only part of this genome's gene assignments is listed here.
Class: Metabolism > Amino acid metabolism

## Threonine biosynthesis, aspartate => homoserine => threonine (module M00018, complete in this genome)
Step 1: L-Aspartate => 4-Phospho-L-aspartate. ATP + L-Aspartate <=> ADP + 4-Phospho-L-aspartate (R00480, EC 2.7.2.4). Catalysed by aspartate kinase: AXF11_07215.
Step 2: 4-Phospho-L-aspartate => L-Aspartate 4-semialdehyde. L-Aspartate 4-semialdehyde + Orthophosphate + NADP+ <=> 4-Phospho-L-aspartate + NADPH + H+ (R02291, EC 1.2.1.11). Catalysed by aspartate-semialdehyde dehydrogenase: AXF11_08140.
Step 3: L-Aspartate 4-semialdehyde <=> L-Homoserine. L-Homoserine + NAD+ <=> L-Aspartate 4-semialdehyde + NADH + H+ (R01773, EC 1.1.1.3). Catalysed by homoserine dehydrogenase: AXF11_01785. Alternatively: L-Homoserine + NADP+ <=> L-Aspartate 4-semialdehyde + NADPH + H+ (R01775, EC 1.1.1.3). Catalysed by homoserine dehydrogenase: AXF11_01785.
Step 4: L-Homoserine => O-Phospho-L-homoserine. ATP + L-Homoserine <=> ADP + O-Phospho-L-homoserine (R01771, EC 2.7.1.39). Catalysed by homoserine kinase: AXF11_09955.
Step 5: O-Phospho-L-homoserine => L-Threonine. O-Phospho-L-homoserine + H2O <=> L-Threonine + Orthophosphate (R01466, EC 4.2.3.1). Catalysed by threonine synthase: AXF11_00780.

## Further reactions
* Glycine <=> L-Serine. 5,10-Methylenetetrahydrofolate + Glycine + H2O <=> Tetrahydrofolate + L-Serine (R00945, EC 2.1.2.1). Catalysed by glycine hydroxymethyltransferase: glyA (AXF11_01385).
* L-Serine => Pyruvate. L-Serine <=> Pyruvate + Ammonia (R00220, EC 4.3.1.19). Catalysed by threonine dehydratase: AXF11_02195.
* 3-Phospho-D-glycerate <=> 3-Phosphonooxypyruvate. 3-Phospho-D-glycerate + NAD+ <=> 3-Phosphonooxypyruvate + NADH + H+ (R01513, EC 1.1.1.95). Catalysed by D-3-phosphoglycerate dehydrogenase / 2-oxoglutarate reductase: AXF11_09950.
* L-Allothreonine => L-2-Amino-3-oxobutanoic acid. L-Allothreonine + NADP+ <=> L-2-Amino-3-oxobutanoic acid + NADPH + H+ (R10851, EC 1.1.1.381). Catalysed by 3-hydroxy acid dehydrogenase / malonic semialdehyde reductase: AXF11_00305.
* L-Threonine => 2-Oxobutanoate. L-Threonine <=> 2-Oxobutanoate + Ammonia (R00996, EC 4.3.1.19). Catalysed by threonine dehydratase: AXF11_02195.
* L-Serine <=> D-Serine (R00589, EC 5.1.1.10). Catalysed by amino-acid racemase: AXF11_02175.
* L-Serine => L-Tryptophan. L-Serine + Indoleglycerol phosphate <=> L-Tryptophan + D-Glyceraldehyde 3-phosphate + H2O (R02722, EC 4.2.1.20). Catalysed by tryptophan synthase alpha chain: AXF11_01155; tryptophan synthase beta chain: AXF11_01160.
* 2-Phospho-D-glycerate <=> 3-Phospho-D-glycerate (R01518, EC 5.4.2.11, 5.4.2.12). Catalysed by 2,3-bisphosphoglycerate-dependent phosphoglycerate mutase: gpmA (AXF11_05165); 2,3-bisphosphoglycerate-independent phosphoglycerate mutase: AXF11_01370.

## Modules complete in this genome
* Threonine biosynthesis, aspartate => homoserine => threonine (M00018)
